S51_minglc_871_04-11-2021 (andreas-wagner-uzh/community-assembly-2022): Amino sugar and nucleotide sugar metabolism
Organism: an organism or community that the file does not name
3 reactions.
The model file names no subsystems; reactions are grouped by the subsystem or pathway that their identifiers have in BiGG, VMH, KEGG or MetaCyc, so a group may be only a fragment of its pathway.

1. UDP-N-acetylmuramate:NADP+ oxidoreductase (R03191)
   NADH + H+ + uaccg → NAD + uamr  (cytosol)

2. Acetyl-CoA:D-glucosamine-1-phosphate N-acetyltransferase (R05332)
   Acetyl-CoA + gam1p → CoA + 2-acetamido-2-deoxy-1-O-phosphonato-alpha-D-glucopyranose  (cytosol)

3. UDP-L-rhamnose:NADP+ 4-oxidoreductase (R08705)
   NADPH + H+ + UDP-4-keto-rhamnose → NADP + UDP-L-rhamnose  (cytosol)